Lactobacillus casei strain 844_LCAS (Tjmoutinho/Lactobacillus): Exchange and demand reactions
Organism: Lacticaseibacillus casei
106 reactions.

Boundary reactions, extracellular, both ways: H+; L-methionine R-oxide; Pb; Glycine; L-alanylglycine; ala-L-Thr-L; ala-L-glu-L; Salicin; Cd2+; GLUM; D-Fructose; Glycerol-3-phosphate; H2O; Cu2+; D-Mannitol; Cys-Gly; GLCN; NH3; hexanesulfonate; Fe2+; Maltose; Glycerol; Gly-Met; Phosphate; L-Methionine; Choline sulfate; Zn2+; Choline; ala-L-asp-L; Sucrose; Melibiose; ethanesulfonate; Dulcose; Taurine; Gly-Phe; D-Serine; L-Serine; Xylose; D-Methionine; N-Acetyl-D-glucosamine; Butyro-betaine; Gly-Cys; Ursin; LACT; XAN; Gly-Gln; Riboflavin; Amylotriose; Sorbitol; D-Alanine; Mg; D-Mannose; Thyminose; Isethionate; butanesulfonate; L-Lysine; BET; Gly-Tyr; fe3; Na+; Mn2+; Co2+; ARSENOBETAINE; L-Methionine S-oxide; Hg2+; Ala-Leu; L-Cysteate; gly-asp-L; D-Glucose; MOPS; TRHL; D-Ribose; crotonobetaine; Sulfoacetate; gly-pro-L; Maltohexaose; Gly-Leu; O2; gly-glu-L; methanesulfonate; Ala-Gln; Uracil; L-Glutamine; met-L-ala-L; gly-asn-L; K+; Ala-His; Thiamin; CELB; L-Inositol; CO2; Sulfate; Heme; L-Isoleucine; Folate; PAN; L-Valine; Nicotinamide ribonucleotide; Menaquinone 7; Cl-; Spermidine; ocdca; L-Tryptophan; L-Arginine; Ca2+.

Boundary reactions, cytosol, both ways: Biomass.